Organism: Saccharomyces cerevisiae S288C
Source: YMDB

Reactions of these enzymes among the pathway's metabolites:
1. PA(14:1(9Z)/14:1(9Z)) + Hydrogen Ion + Cytidine triphosphate => Pyrophosphate + CDP-DG(14:1(9Z)/14:1(9Z)); enzyme: Phosphatidate cytidylyltransferase (CDS1), Phosphatidate cytidylyltransferase, mitochondrial (TAM41)
2. CDP-DG(14:1(9Z)/14:1(9Z)) + Glycerol 3-phosphate => PGP(16:0/16:0) + Hydrogen Ion + Cytidine monophosphate; enzyme: CDP-diacylglycerol--glycerol-3-phosphate 3-phosphatidyltransferase (PGS1)
3. PGP(16:0/16:0) + water => phosphate + PG(16:0/16:0); enzyme: Phosphatidylglycerophosphatase GEP4, mitochondrial (GEP4)
4. PG(16:0/16:0) + CDP-DG(20:1(11Z)/24:0) => Cytidine monophosphate + Hydrogen Ion + CL(14:1(9Z)/14:1(9Z)/20:1(11Z)/24:0); enzyme: Cardiolipin synthase (CRD1)
5. CL(14:1(9Z)/14:1(9Z)/20:1(11Z)/24:0) => 1-MLCL(0:0/16:0/16:0/16:0); enzyme: Cld1p (N1P9W4)
6. 2-MLCL(16:0/16:0/16:0/0:0) => CL(14:1(9Z)/14:1(9Z)/20:1(11Z)/24:0); enzyme: Taz1p (N1NWI7)

Proteins:
Probable 1-acyl-sn-glycerol-3-phosphate acyltransferase (SLC1, YDL052C, P33333); Glycerol-3-phosphate O-acyltransferase 1 (GPT1, YBL011W, P32784); Glycerol-3-phosphate O-acyltransferase 2 (GPT2, YKR067W, P36148); Lysophospholipid acyltransferase (ALE1, YOR175C, Q08548); CDP-diacylglycerol--glycerol-3-phosphate 3-phosphatidyltransferase (PGS1, YCL004W, P25578); Phosphatidate cytidylyltransferase (CDS1, YBR029C, P38221); Cardiolipin synthase (CRD1, YDL142C, Q07560); Lipase 5 (TGL5, YOR081C, Q12043); Lipase 4 (TGL4, YKR089C, P36165); Phosphatidylglycerophosphatase GEP4, mitochondrial (GEP4, YHR100C, P38812); Taz1p (N1NWI7); Cld1p (N1P9W4); Mitochondrial distribution and morphology protein 35 (MDM35, YKL053C-A, O60200); Mitochondrial distribution and morphology protein 10 (MDM10, YAL010C, P18409); Maintenance of mitochondrial morphology protein 1 (MMM1, YLL006W, P41800); Mitochondrial distribution and morphology protein 34 (MDM34, YGL219C, P53083); Phosphatidate cytidylyltransferase, mitochondrial (TAM41, YGR046W, P53230); Protein UPS1, mitochondrial (UPS1, YLR193C, Q05776); Lysophosphatidic acid:oleoyl-CoA acyltransferase 1 (LOA1, YPR139C, Q06508); Mitochondrial distribution and morphology protein 12 (MDM12, YOL009C, Q92328)

Metabolites:
Coenzyme A; Glycerol 3-phosphate; Pyrophosphate; LPA(16:0/0:0); Cytidine triphosphate; Palmityl-CoA; Dihydroxyacetone phosphate; Cytidine monophosphate; NADPH; NADP; hexadec-2-enoyl-CoA; palmitoyl-CoA; hydron; water; phosphate; PA(16:0/16:1(9Z)); CL(14:1(9Z)/14:1(9Z)/20:1(11Z)/24:0); 1-MLCL(0:0/16:0/16:0/16:0); 2-MLCL(16:0/16:0/16:0/0:0); CDP-DG(14:1(9Z)/14:1(9Z)); CDP-DG(20:1(11Z)/24:0); PA(14:1(9Z)/14:1(9Z)); PGP(16:0/16:0); PG(16:0/16:0); Glycerone phosphate

Pathway: Cardiolipin Biosynthesis CL(14:1(9Z)/14:1(9Z)/20:1(11Z)/24:0) (PW010694)